Extracellular exchange in an organism or community that the file does not name
Subsystem of iSB619_model (bjyurkovich/escher-interactive), a genome-scale metabolic model of an organism or community that the file does not name. It holds 1 reaction.

Boundary reactions, extracellular space, both ways: D-Glucose.